Inositol phosphate metabolism in Porphyromonas asaccharolytica (strain ATCC 25260 / DSM 20707 / VPI 4198)
Subsystem of Path2Models BMID000000142008, a genome-scale metabolic model of Porphyromonas asaccharolytica (strain ATCC 25260 / DSM 20707 / VPI 4198). It holds 1 reaction and 2 genes.
The model assigns no subsystems; reactions are grouped by the KEGG pathway of their KEGG reaction, so a group may be only a fragment of its pathway. Arrows are two-way because the pipeline did not curate directions.

1. D-glyceraldehyde-3-phosphate aldose-ketose-isomerase, EC 5.3.1.1
   glycerone phosphate <-> D-glyceraldehyde 3-phosphate  (intracellular)
   Genes: tpiA [Poras_1140] or MetaCyc_GJ3V_1183_MONOMER

Genes: tpiA, MetaCyc_GJ3V_1183_MONOMER